One subsystem of Path2Models BMID000000142174, a genome-scale metabolic model of Lactobacillus amylovorus (strain GRL 1118): 1 reaction and 1 gene.
The model assigns no subsystems; reactions are grouped by the KEGG pathway of their KEGG reaction, so a group may be only a fragment of its pathway. Arrows are two-way because the pipeline did not curate directions.

reaction | equation | compartment | EC | gene rule | PMID
Benzoyl phosphate phosphohydrolase | H2O + Benzoyl phosphate <=> 2 H(+) + benzoate + phosphate | intracellular | 3.6.1.7 | LAB52_RS07545 [LAB52_07685] | -

Subsystem: Aminobenzoate degradation